Folate cytosolic in Homo sapiens
Subsystem of S1SBMLmodel (Ilchaffurin/Cobrapy_analysis_internship), a genome-scale metabolic model of Homo sapiens. It holds 7 reactions and 5 genes.

reaction | equation | compartment | EC | gene rule | PMID
FOLR2 Folate + NADPH + H+ --> Dihydrofolate + NADP+ | NADPH + Folate → NADP + Dihydrofolate | cytosol | 1.5.1.3 | DHFR | - Closed in the default model.
DHFR Dihydrofolate + NADPH + H+ --> Tetrahydrofolate + NADP+ | H + NADPH + Dihydrofolate → NADP + Tetrahydrofolate | cytosol | 1.5.1.3 | DHFR | - Closed in the default model.
FTHFL Tetrahydrofolate + Formate + ATP --> ADP + Orthophosphate + 10-Formyltetrahydrofolate | ATP + Tetrahydrofolate + Formate → 10-Formyltetrahydrofolate + ADP + Orthophosphate | cytosol | 6.3.4.3 | MTHFD1 | -
MTHFC 5,10-Methenyltetrahydrofolate + H2O --> 10-Formyltetrahydrofolate + H+ | H2O + 5,10-Methenyltetrahydrofolate ⇌ 10-Formyltetrahydrofolate + H | cytosol | 3.5.4.9 | MTHFD1 or MTHFD2L | -
FTHFDH 10-Formyltetrahydrofolate + NADP+ + H2O --> Tetrahydrofolate + CO2 + NADPH + H+ | 10-Formyltetrahydrofolate + H2O + NADP → H + NADPH + CO2 + Tetrahydrofolate | cytosol | 1.5.1.6 | ALDH1L1 | -
MTHFD 5,10-Methylenetetrahydrofolate + NADP+ --> 5,10-Methenyltetrahydrofolate + NADPH | NADP + 5,10-Methylenetetrahydrofolate ⇌ NADPH + 5,10-Methenyltetrahydrofolate | cytosol | 1.5.1.5 | MTHFD1 | -
FTCD 5-Formiminotetrahydrofolate + H+ --> 5,10-Methenyltetrahydrofolate + Ammonia | 2 H + 5-Formiminotetrahydrofolate ⇌ Ammonia + 5,10-Methenyltetrahydrofolate | cytosol | 4.3.1.4 | FTCD | -

Genes: DHFR, MTHFD1, MTHFD2L, FTCD, ALDH1L1